A KEGG organism pathway
Organism: Comamonas flocculans (Prokaryotes > Bacteria > Betaproteobacteria > Comamonas)
The steps and any description are KEGG's general ones. This genome's genes are matched to them by orthology.

[Reaction sequence 1]
(1) D-Fructose 6-phosphate => D-Glucosamine 6-phosphate. L-Glutamine + D-Fructose 6-phosphate <=> L-Glutamate + D-Glucosamine 6-phosphate (R00768, EC 2.6.1.16). Catalysed by glutamine---fructose-6-phosphate transaminase (isomerizing): glmS (FOZ74_10505).
(2) D-Glucosamine 6-phosphate => alpha-D-Glucosamine 1-phosphate. alpha-D-Glucosamine 1-phosphate <=> D-Glucosamine 6-phosphate (R02060, EC 5.4.2.10). Catalysed by phosphoglucosamine mutase: glmM (FOZ74_01105).
(3) alpha-D-Glucosamine 1-phosphate => N-Acetyl-alpha-D-glucosamine 1-phosphate. Acetyl-CoA + alpha-D-Glucosamine 1-phosphate <=> CoA + N-Acetyl-alpha-D-glucosamine 1-phosphate (R05332, EC 2.3.1.157). Catalysed by bifunctional UDP-N-acetylglucosamine pyrophosphorylase / glucosamine-1-phosphate N-acetyltransferase: glmU (FOZ74_10480).
(4) N-Acetyl-alpha-D-glucosamine 1-phosphate => UDP-N-acetyl-alpha-D-glucosamine. UTP + N-Acetyl-alpha-D-glucosamine 1-phosphate <=> Diphosphate + UDP-N-acetyl-alpha-D-glucosamine (R00416, EC 2.7.7.23). Catalysed by bifunctional UDP-N-acetylglucosamine pyrophosphorylase / glucosamine-1-phosphate N-acetyltransferase: glmU.
(5) UDP-N-acetyl-alpha-D-glucosamine => UDP-N-acetyl-3-(1-carboxyvinyl)-D-glucosamine. Phosphoenolpyruvate + UDP-N-acetyl-alpha-D-glucosamine <=> UDP-N-acetyl-3-(1-carboxyvinyl)-D-glucosamine + Orthophosphate (R00660, EC 2.5.1.7). Catalysed by UDP-N-acetylglucosamine 1-carboxyvinyltransferase: murA (FOZ74_01545).
(6) UDP-N-acetyl-3-(1-carboxyvinyl)-D-glucosamine => UDP-N-acetylmuramate. UDP-N-acetylmuramate + NAD+ <=> UDP-N-acetyl-3-(1-carboxyvinyl)-D-glucosamine + NADH + H+ (R03191, EC 1.3.1.98). Catalysed by UDP-N-acetylmuramate dehydrogenase: murB (FOZ74_01255). Alternatively: UDP-N-acetylmuramate + NADP+ <=> UDP-N-acetyl-3-(1-carboxyvinyl)-D-glucosamine + NADPH + H+ (R03192, EC 1.3.1.98). Catalysed by UDP-N-acetylmuramate dehydrogenase: murB.

[Reaction sequence 2]
(1) D-Ribulose 5-phosphate => D-Arabinose 5-phosphate. D-Arabinose 5-phosphate <=> D-Ribulose 5-phosphate (R01530, EC 5.3.1.13). Catalysed by arabinose-5-phosphate isomerase: FOZ74_08045.
(2) D-Arabinose 5-phosphate => 3-Deoxy-D-manno-octulosonate 8-phosphate. 3-Deoxy-D-manno-octulosonate 8-phosphate + Orthophosphate <=> Phosphoenolpyruvate + D-Arabinose 5-phosphate + H2O (R03254, EC 2.5.1.55). Catalysed by 2-dehydro-3-deoxyphosphooctonate aldolase (KDO 8-P synthase): FOZ74_12430.
(3) 3-Deoxy-D-manno-octulosonate 8-phosphate => 3-Deoxy-D-manno-octulosonate. 3-Deoxy-D-manno-octulosonate 8-phosphate + H2O <=> 3-Deoxy-D-manno-octulosonate + Orthophosphate (R03350, EC 3.1.3.45). Catalysed by 3-deoxy-D-manno-octulosonate 8-phosphate phosphatase (KDO 8-P phosphatase): FOZ74_08050.
(4) 3-Deoxy-D-manno-octulosonate => CMP-3-deoxy-D-manno-octulosonate. CTP + 3-Deoxy-D-manno-octulosonate <=> Diphosphate + CMP-3-deoxy-D-manno-octulosonate (R03351, EC 2.7.7.38). Catalysed by 3-deoxy-manno-octulosonate cytidylyltransferase (CMP-KDO synthetase): kdsB (FOZ74_15805).

[Reaction sequence 3]
(1) D-Glucose 1-phosphate => dTDP-glucose. dTTP + D-Glucose 1-phosphate <=> Diphosphate + dTDP-glucose (R02328, EC 2.7.7.24). Catalysed by glucose-1-phosphate thymidylyltransferase: rfbA (FOZ74_09395).
(2) dTDP-glucose => dTDP-4-oxo-6-deoxy-D-glucose. dTDP-glucose <=> dTDP-4-oxo-6-deoxy-D-glucose + H2O (R06513, EC 4.2.1.46). Catalysed by dTDP-glucose 4,6-dehydratase: rfbB (FOZ74_09375).
(3) dTDP-4-oxo-6-deoxy-D-glucose <=> dTDP-4-dehydro-beta-L-rhamnose (R06514, EC 5.1.3.13). Catalysed by dTDP-4-dehydrorhamnose 3,5-epimerase: rfbC (FOZ74_09400).
(4) dTDP-4-dehydro-beta-L-rhamnose => dTDP-L-rhamnose. dTDP-L-rhamnose + NADP+ <=> dTDP-4-dehydro-beta-L-rhamnose + NADPH + H+ (R02777, EC 1.1.1.133). Catalysed by dTDP-4-dehydrorhamnose reductase: rfbD (FOZ74_09380).

[Reaction sequence 4]
(1) UDP-N-acetyl-alpha-D-glucosamine => UDP-2-acetamido-2,6-dideoxy-beta-L-arabino-hexos-4-ulose. UDP-N-acetyl-alpha-D-glucosamine <=> UDP-2-acetamido-2,6-dideoxy-beta-L-arabino-hexos-4-ulose + H2O (R09697, EC 4.2.1.115). Catalysed by UDP-N-acetylglucosamine 4,6-dehydratase: FOZ74_09620.
(2) UDP-2-acetamido-2,6-dideoxy-beta-L-arabino-hexos-4-ulose <=> UDP-2-acetamido-2,6-dideoxy-beta-L-lyxo-4-hexulose (R12553, EC 1.1.1.367). Catalysed by UDP-2-acetamido-2,6-beta-L-arabino-hexul-4-ose reductase: FOZ74_09625.
(3) UDP-2-acetamido-2,6-dideoxy-beta-L-lyxo-4-hexulose => UDP-2-acetamido-2,6-dideoxy-beta-L-talose. UDP-2-acetamido-2,6-dideoxy-beta-L-lyxo-4-hexulose + NADPH + H+ <=> UDP-2-acetamido-2,6-dideoxy-beta-L-talose + NADP+ (R12552, EC 1.1.1.367). Catalysed by UDP-2-acetamido-2,6-beta-L-arabino-hexul-4-ose reductase: FOZ74_09625.
(4) UDP-2-acetamido-2,6-dideoxy-beta-L-talose <=> UDP-N-acetyl-beta-L-fucosamine (R10676, EC 5.1.3.28). Catalysed by UDP-N-acetyl-L-fucosamine synthase: FOZ74_09630.

[Reaction sequence 5]
(1) 1,6-Anhydro-N-acetyl-beta-muramate => N-Acetylmuramic acid 6-phosphate. ATP + 1,6-Anhydro-N-acetyl-beta-muramate + H2O <=> ADP + N-Acetylmuramic acid 6-phosphate (R12755, EC 2.7.1.170). Catalysed by anhydro-N-acetylmuramic acid kinase: FOZ74_10465.
(2) N-Acetylmuramic acid 6-phosphate => N-Acetylmuramate. N-Acetylmuramic acid 6-phosphate + H2O <=> N-Acetylmuramate + Orthophosphate (R11785, EC 3.1.3.105). Catalysed by N-acetyl-D-muramate 6-phosphate phosphatase: FOZ74_01770.
(3) N-Acetylmuramate => N-Acetylmuramic acid alpha-1-phosphate. N-Acetylmuramate + ATP <=> N-Acetylmuramic acid alpha-1-phosphate + ADP (R11024, EC 2.7.1.221). Catalysed by N-acetylmuramate 1-kinase: FOZ74_08175.
(4) N-Acetylmuramic acid alpha-1-phosphate => UDP-N-acetylmuramate. N-Acetylmuramic acid alpha-1-phosphate + UTP <=> UDP-N-acetylmuramate + Diphosphate (R11025, EC 2.7.7.99). Catalysed by N-acetyl-alpha-D-muramate 1-phosphate uridylyltransferase: FOZ74_05545.

[Reaction sequence 6]
(1) D-Fructose 6-phosphate <=> D-Mannose 6-phosphate. D-Mannose 6-phosphate <=> D-Fructose 6-phosphate (R00772, EC 5.3.1.8). Catalysed by mannose-1-phosphate guanylyltransferase / mannose-6-phosphate isomerase: FOZ74_05220.
(2) D-Mannose 6-phosphate <=> D-Mannose 1-phosphate (R01818, EC 5.4.2.8). Catalysed by phosphomannomutase: FOZ74_02085.
(3) D-Mannose 1-phosphate => GDP-mannose. GTP + D-Mannose 1-phosphate <=> Diphosphate + GDP-mannose (R00885, EC 2.7.7.13). Catalysed by mannose-1-phosphate guanylyltransferase / mannose-6-phosphate isomerase: FOZ74_05220.

[Reaction sequence 7 (genes listed for only part of it)]
(1) D-Glucose 1-phosphate => CDP-glucose. CTP + D-Glucose 1-phosphate <=> Diphosphate + CDP-glucose (R00956, EC 2.7.7.33). Catalysed by glucose-1-phosphate cytidylyltransferase: rfbF (FOZ74_05925).
(2) CDP-glucose => CDP-4-dehydro-6-deoxy-D-glucose. CDP-glucose <=> CDP-4-dehydro-6-deoxy-D-glucose + H2O (R02426, EC 4.2.1.45). Catalysed by CDP-glucose 4,6-dehydratase: rfbG (FOZ74_05930).
(3) CDP-4-dehydro-6-deoxy-D-glucose => CDP-4-dehydro-3,6-dideoxy-D-glucose. CDP-4-dehydro-3,6-dideoxy-D-glucose + NAD+ + H2O <=> CDP-4-dehydro-6-deoxy-D-glucose + NADH + H+ (R03391, EC 1.17.1.1). Catalysed by CDP-4-dehydro-6-deoxyglucose reductase, E3: FOZ74_09935, FOZ74_15985; CDP-4-dehydro-6-deoxyglucose reductase, E1: rfbH (FOZ74_05935). Alternatively: CDP-4-dehydro-3,6-dideoxy-D-glucose + NADP+ + H2O <=> CDP-4-dehydro-6-deoxy-D-glucose + NADPH + H+ (R03392, EC 1.17.1.1). Catalysed by CDP-4-dehydro-6-deoxyglucose reductase, E3: FOZ74_09935, FOZ74_15985; CDP-4-dehydro-6-deoxyglucose reductase, E1: rfbH.
(4) CDP-4-dehydro-3,6-dideoxy-D-glucose => CDP-3,6-dideoxy-D-glucose. Reaction R04265. No gene is listed for this step.
(5) CDP-3,6-dideoxy-D-glucose => CDP-3,6-dideoxy-D-mannose. Reaction R04266. No gene is listed for this step.

[Reaction sequence 8 (genes listed for only part of it)]
(1) UDP-N-acetyl-alpha-D-glucosamine => UDP-N-acetyl-2-amino-2-deoxy-D-glucuronate. UDP-N-acetyl-alpha-D-glucosamine + 2 NAD+ + H2O <=> UDP-N-acetyl-2-amino-2-deoxy-D-glucuronate + 2 NADH + 2 H+ (R00421, EC 1.1.1.136). Catalysed by UDP-N-acetyl-D-glucosamine/UDP-N-acetyl-D-galactosamine dehydrogenase: FOZ74_09540.
(2) UDP-N-acetyl-2-amino-2-deoxy-D-glucuronate => UDP-2-acetamido-2-deoxy-alpha-D-ribo-hex-3-uluronate. UDP-N-acetyl-2-amino-2-deoxy-D-glucuronate + NAD+ <=> UDP-2-acetamido-2-deoxy-alpha-D-ribo-hex-3-uluronate + NADH + H+ (R10140, EC 1.1.1.335). Catalysed by UDP-N-acetyl-2-amino-2-deoxyglucuronate dehydrogenase: FOZ74_09545.
(3) UDP-2-acetamido-2-deoxy-alpha-D-ribo-hex-3-uluronate => UDP-2-acetamido-3-amino-2,3-dideoxy-alpha-D-glucuronate. UDP-2-acetamido-2-deoxy-alpha-D-ribo-hex-3-uluronate + L-Glutamate <=> UDP-2-acetamido-3-amino-2,3-dideoxy-alpha-D-glucuronate + 2-Oxoglutarate (R10141, EC 2.6.1.98). Catalysed by UDP-2-acetamido-2-deoxy-ribo-hexuluronate aminotransferase: FOZ74_09565.
(4) UDP-2-acetamido-3-amino-2,3-dideoxy-alpha-D-glucuronate => UDP-2,3-diacetamido-2,3-dideoxy-alpha-D-glucuronate. Acetyl-CoA + UDP-2-acetamido-3-amino-2,3-dideoxy-alpha-D-glucuronate <=> CoA + UDP-2,3-diacetamido-2,3-dideoxy-alpha-D-glucuronate (R10100, EC 2.3.1.201). Catalysed by UDP-2-acetamido-3-amino-2,3-dideoxy-glucuronate N-acetyltransferase: FOZ74_09550.
(5) UDP-2,3-diacetamido-2,3-dideoxy-alpha-D-glucuronate => UDP-2,3-diacetamido-2,3-dideoxy-alpha-D-mannuronate. Reaction R09600. No gene is listed for this step.

[Further reactions]
UDP-N-acetyl-alpha-D-glucosamine => UDP-2-acetamido-4-dehydro-2,6-dideoxyglucose. UDP-N-acetyl-alpha-D-glucosamine <=> UDP-2-acetamido-4-dehydro-2,6-dideoxyglucose + H2O (R10266, EC 4.2.1.135). Catalysed by UDP-N-acetylglucosamine 4,6-dehydratase: FOZ74_09670.
UDP-N-acetyl-D-galactosamine => UDP-N-acetyl-D-galactosaminuronic acid. UDP-N-acetyl-D-galactosamine + 2 NAD+ + H2O <=> UDP-N-acetyl-D-galactosaminuronic acid + 2 NADH + 2 H+ (R06894, EC 1.1.1.-). Catalysed by UDP-N-acetyl-D-glucosamine/UDP-N-acetyl-D-galactosamine dehydrogenase: FOZ74_09540.
D-Glucose 1-phosphate => UDP-glucose. UTP + D-Glucose 1-phosphate <=> Diphosphate + UDP-glucose (R00289, EC 2.7.7.9). Catalysed by UTP--glucose-1-phosphate uridylyltransferase: galU (FOZ74_00510).
GDP-4-amino-4,6-dideoxy-alpha-D-mannose => GDP-4-acetamido-4,6-dideoxy-alpha-D-mannose. Acetyl-CoA + GDP-4-amino-4,6-dideoxy-alpha-D-mannose <=> CoA + GDP-4-acetamido-4,6-dideoxy-alpha-D-mannose (R10514, EC 2.3.1.227). Catalysed by GDP-perosamine N-acetyltransferase: FOZ74_09650.
UDP-glucose <=> UDP-alpha-D-galactose (R00291, EC 5.1.3.2). Catalysed by UDP-glucose 4-epimerase: galE (FOZ74_05215), FOZ74_13565.
alpha-D-Glucose 6-phosphate <=> D-Fructose 6-phosphate (R13199, EC 5.3.1.9). Catalysed by glucose-6-phosphate isomerase: FOZ74_10275.
N-Acetyl-D-glucosamine => N-Acetyl-alpha-D-glucosamine 1-phosphate. N-Acetyl-D-glucosamine + ATP <=> N-Acetyl-alpha-D-glucosamine 1-phosphate + ADP (R08968, EC 2.7.1.162, 2.7.1.-). Catalysed by N-acetylmuramate 1-kinase: FOZ74_08175.

Name of this pathway: Biosynthesis of nucleotide sugars - Comamonas flocculans
KEGG pathway cof01250
Class: Pathway map

[Modules complete in this genome]
CMP-KDO biosynthesis, ribulose-5P => CMP-KDO (M00063)
dTDP-L-Rha biosynthesis, Glc-1P => dTDP-L-Rha (M00793)
UDP-L-FucNAc biosynthesis, UDP-GlcNAc => UDP-L-FucNAc (M00923)
UDP-GlcNAc biosynthesis, prokaryotes, Fru-6P => UDP-GlcNAc (M00909)
UDP-MurNAc biosynthesis, Fru-6P => UDP-MurNAc (M00995)
UDP-MurNAc biosynthesis, anhMurNAc => UDP-MurNAc (M00996)
GDP-Man biosynthesis, Fru-6P => GDP-Man (M01000)
